# Glycerophospholipid metabolism - Achromobacter sp. JD417
KEGG pathway achj00564
Organism: Achromobacter sp. JD417 (Prokaryotes > Bacteria > Betaproteobacteria > Achromobacter)
The steps and any description are KEGG's general ones. This genome's genes are matched to them by orthology.
Only part of this genome's gene assignments is listed here.
Class: Metabolism > Lipid metabolism

Reactions
  Phosphatidylserine => Phosphatidylethanolamine. Phosphatidylserine <=> Phosphatidylethanolamine + CO2 (R02055, EC 4.1.1.65). Catalysed by phosphatidylserine decarboxylase: asd (LN047_13220).
  1,2-Diacyl-sn-glycerol => Phosphatidate. ATP + 1,2-Diacyl-sn-glycerol <=> ADP + Phosphatidate (R02240, EC 2.7.1.107). Catalysed by diacylglycerol kinase (ATP): LN047_24170.
  Phosphatidylcholine => Choline phosphate + 1,2-Diacyl-sn-glycerol. Phosphatidylcholine + H2O <=> 1,2-Diacyl-sn-glycerol + Choline phosphate (R01312, EC 3.1.4.3). Catalysed by phospholipase C: LN047_08480.
  sn-Glycero-3-phosphocholine => sn-Glycerol 3-phosphate + Choline. sn-Glycero-3-phosphocholine + H2O <=> Choline + sn-Glycerol 3-phosphate (R01030, EC 3.1.4.46). Catalysed by glycerophosphoryl diester phosphodiesterase: ugpQ (LN047_12750).
  sn-Glycerol 3-phosphate => 1-Acyl-sn-glycerol 3-phosphate. Acyl phosphate + sn-Glycerol 3-phosphate <=> 1-Acyl-sn-glycerol 3-phosphate + Orthophosphate (R12241, EC 2.3.1.275). Catalysed by acyl phosphate:glycerol-3-phosphate acyltransferase: plsY (LN047_12680).
  Phosphatidylethanolamine => Ethanolamine phosphate + 1,2-Diacyl-sn-glycerol. Phosphatidylethanolamine + H2O <=> 1,2-Diacyl-sn-glycerol + Ethanolamine phosphate (R02052, EC 3.1.4.3). Catalysed by phospholipase C: LN047_08480.
  sn-Glycero-3-phosphoethanolamine => Ethanolamine + sn-Glycerol 3-phosphate. sn-Glycero-3-phosphoethanolamine + H2O <=> Ethanolamine + sn-Glycerol 3-phosphate (R01470, EC 3.1.4.46). Catalysed by glycerophosphoryl diester phosphodiesterase: ugpQ.
  CDP-diacylglycerol => Phosphatidylglycerophosphate. CDP-diacylglycerol + sn-Glycerol 3-phosphate <=> CMP + Phosphatidylglycerophosphate (R01801, EC 2.7.8.5). Catalysed by CDP-diacylglycerol---glycerol-3-phosphate 3-phosphatidyltransferase: pgsA (LN047_17690).
  Phosphatidylglycerophosphate => Phosphatidylglycerol. Phosphatidylglycerophosphate + H2O <=> Phosphatidylglycerol + Orthophosphate (R02029, EC 3.1.3.27). Catalysed by phosphatidylglycerophosphatase A: LN047_24190.
  Phosphatidylglycerol => 1,2-Diacyl-sn-glycerol + 1,2-Diacyl-sn-glycerol. Phosphatidylglycerol + H2O <=> 1,2-Diacyl-sn-glycerol + sn-Glycerol 3-phosphate (R02027, EC 3.1.4.3). Catalysed by phospholipase C: LN047_08480.

Modules complete in this genome
  Phosphatidylethanolamine (PE) biosynthesis, PA => PS => PE (M00093)
